1496.6001.PATRIC.KEGGprot.bhi (csbl/cdifficile_diet_interactions): Pyruvate metabolism
Organism: an organism or community that the file does not name
9 reactions and 25 genes.
The model file names no subsystems; reactions are grouped by the subsystem or pathway that their identifiers have in BiGG, VMH, KEGG or MetaCyc, so a group may be only a fragment of its pathway.
The model names genes by KEGG entries, such as asul:DFR86_10350. These are probably homologs, not this organism's own genes.

1. Glyoxalase Ii (rxn33079_c), EC 3.1.2.6
   (R)-S-Lactoylglutathione + H2O <=> GSH + D-Lactate + H+  (cytosol)
   Genes: asul:DFR86_10350 or cdf:CD630_27420 or ckl:CKL_3322 or cck:Ccar_10345 or mett:CIT01_07950 or hals:D7D81_11320 or haxi:HAALTHF_35130n or cno:NT01CX_1846 or paej:H70737_11670 or roc:HF520_14930

2. (R)-S-Lactoylglutathione methylglyoxal-lyase (isomerizing) (rxn38132_c), EC 4.4.1.5
   (R)-S-Lactoylglutathione <=> 2-Oxopropanal + GSH  (cytosol)
   Genes: cdf:CD630_11340 or blon:BLIJ_0295 or pdu:PDUR_27595 or pdc:CDIF630_03933 or efc:EFAU004_01644

3. Lactate Racemase (rxn01057_c), EC 5.1.2.1
   L-Lactate <=> D-Lactate  (cytosol)
   Genes: cdf:CD630_11700

4. D-Lactate Dehydrogenase (rxn34235_c), EC 1.1.1.28
   NAD + D-Lactate <=> NADH + Pyruvate + H+  (cytosol)
   Genes: cdf:CD630_03940

5. Pyruvate Formate Lyase (rxn34258_c), EC 2.3.1.54
   CoA + Pyruvate <=> Acetyl-CoA + Formate  (cytosol)
   Genes: cazo:G3A45_10220 or pca:Pcar_1397 or ctae:BGI42_07810 or cdf:CD630_07590

6. NTP:pyruvate O2-phosphotransferase (rxn01667_c), EC 2.7.1.40
   NTP + Pyruvate <=> NDP + Phosphoenolpyruvate + H+  (cytosol)
   Genes: cdc:CD196_3170

7. Ppdk (rxn20655_c), EC 2.7.9.1
   ATP + Phosphate + Pyruvate => PPi + AMP + Phosphoenolpyruvate + 2 H+  (cytosol)
   Genes: cdc:CD196_2254

8. ATP:pyruvate, water phosphotransferase (rxn33266_c), EC 2.7.9.2
   H2O + ATP + Pyruvate => Phosphate + AMP + Phosphoenolpyruvate + 3 H+  (cytosol)
   Genes: bsu:BSU35190

9. 'malic' enzyme (rxn37872_c), EC 1.1.1.38, 1.1.1.39
   NAD + L-Malate <=> NADH + CO2 + Pyruvate  (cytosol)
   Genes: pdc:CDIF630_01141

Genes: asul:DFR86_10350, cdf:CD630_27420, ckl:CKL_3322, cck:Ccar_10345, mett:CIT01_07950, hals:D7D81_11320, haxi:HAALTHF_35130n, cno:NT01CX_1846, paej:H70737_11670, roc:HF520_14930, cazo:G3A45_10220, pca:Pcar_1397, ctae:BGI42_07810, cdf:CD630_07590, cdf:CD630_11340, blon:BLIJ_0295, pdu:PDUR_27595, pdc:CDIF630_03933, efc:EFAU004_01644, cdf:CD630_11700, cdf:CD630_03940, cdc:CD196_3170, cdc:CD196_2254, bsu:BSU35190, pdc:CDIF630_01141